One subsystem of draft (petemeng/metagenomics-best-practices), a genome-scale metabolic model of an organism or community that the file does not name: 6 reactions and 5 genes.
The model file names no subsystems; reactions are grouped by the subsystem or pathway that their identifiers have in BiGG, VMH, KEGG or MetaCyc, so a group may be only a fragment of its pathway.

- H2O + Se-Adenosylselenohomocysteine => Adenosine + Selenohomocysteine in the cytosol. Se-Adenosylselenohomocysteine hydrolase (EC 3.3.1.1), encoded by SGB_021__k141_43557_7.
- H2O + Se-Adenosylselenohomocysteine <=> Adenosine + Selenohomocysteine in the cytosol. Se-Adenosylselenohomocysteine hydrolase (EC 3.3.1.1), no gene assigned.
- ATP + H+ + Selenate => Adenylylselenate + Diphosphate in the cytosol. Selenate adenylyltransferase (EC 2.7.7.4), encoded by SGB_021__k141_868_6 or (SGB_021__k141_868_6 and SGB_021__k141_868_7).
- Adenylylselenate + ATP => 3'-Phosphoadenylylselenate + ADP + H+ in the cytosol. Adenylyl-selenate kinase (EC 2.7.1.25), encoded by SGB_021__k141_868_6 and SGB_021__k141_868_7.
- O-Acetyl-L-serine + Selenide => Acetate + Selenocysteine in the cytosol. O3-Acetyl-L-serine acetate-lyase (adding hydrogen sulfide), cytosol (EC 2.5.1.47), no gene assigned.
- NADPH + Selenocysteine => L-Alanine + NADP+ + Selenide in the cytosol. Selenocysteine lyase (nadph), encoded by SGB_021__k141_38743_6 or SGB_021__k141_41430_6.

Subsystem: Selenoamino acid metabolism